One subsystem of Staphylococcus aureus subsp. aureus Mu50 (ModelSEED/ProjectNotebooks), a genome-scale metabolic model of Staphylococcus aureus subsp. aureus Mu50: 5 reactions and 5 genes.
The model file names no subsystems; reactions are grouped by the subsystem or pathway that their identifiers have in BiGG, VMH, KEGG or MetaCyc, so a group may be only a fragment of its pathway.

1. Biotin:CoA ligase (AMP-forming), EC 6.2.1.11, 6.3.4.10, 6.3.4.11
   PPi + Biotinyl-5-AMP -> BIOT + H+ + ATP  (cytosol)
   Genes: peg_1456

2. 6-Carboxyhyxanoate:CoA ligase (AMP-forming), EC 6.2.1.14
   H+ + Pimelate + CoA + ATP -> PPi + Pimeloyl-CoA + AMP  (cytosol)
   Genes: peg_2423

3. 6-Carboxyhexanoyl-CoA:L-alanine C-carboxyhexanoyltransferase, EC 2.3.1.47
   Pimeloyl-CoA + H+ + L-Alanine -> CO2 + 8-Amino-7-oxononanoate + CoA  (cytosol)
   Genes: peg_2424

4. S-Adenosyl-L-methionine:8-amino-7-oxononanoate aminotransferase, EC 2.6.1.62
   S-Adenosyl-L-methionine + 8-Amino-7-oxononanoate <-> 7-8-Diaminononanoate + S-Adenosyl-4-methylthio-2-oxobutanoate  (cytosol)
   Genes: peg_2426

5. 7,8-Diaminononanoate:carbon-dioxide cyclo-ligase, EC 6.3.3.3
   CO2 + 7-8-Diaminononanoate + ATP -> 3 H+ + ADP + Phosphate + Dethiobiotin  (cytosol)
   Genes: peg_2427

Genes: peg_1456, peg_2426, peg_2424, peg_2423, peg_2427

Subsystem: Biotin metabolism